Chorismate Biosynthesis (PW684994)

Organism: Escherichia albertii TW07627
Category: Metabolic
Propagated by homology from PW000816

Summary
Chorismate is an intermediate in tyrosine, phenylalanine and tryptophan synthesis and a precursor for folic acid, ubiquinone, enterochelin and menaquinone. Three enzymes catalyze the first step in chorismate biosynthesis. Synthesis may be reduced by feedback inhibition of tyrosine, phenylalanine and tryptophan to the enzymes. The biosynthesis of chorismate starts with D-Erythrose-4-phosphate getting transformed into 3-deoxy-D-arabino-heptulosonate-7-phosphate through a phospho-2-dehydro-3-deoxyheptonate aldolase. This is followed by a 3-dehydroquinate synthase converting the 3-deoxy-D-arabino-heptulosonate-7-phosphate into a 3-dehydroquinate which in turn is conveted to 3-dehydroshikimate through a 3-dehydroquinate dehydratase. At this point 3-dehydroshikimate can be turned into Shikimic acid through 2 different reactions involving Quinate/shikimate dehydrogenase and shikimate dehydrogenase 2. Shikimic acid is phosphorylated by Shikimate kinase 2 into shikimate 3-phosphate. Shikimate 3- phophate and a phosphoenolpyruvic acid are then joined through a 3-phosphoshikimate 1-carboxyvinyltransferase to produce a 5-enoylpyruvyl-shikimate 3-phosphate while releasing a phosphate. This in turn produces our final product Chorismate through a chorismate synthase.